Glyoxylate and dicarboxylate metabolism in Planococcus antarcticus DSM 14505
Subsystem of KBase model GCF_001687565.2, a genome-scale metabolic model of Planococcus antarcticus DSM 14505. It holds 11 reactions and 20 genes.
The model file names no subsystems; reactions are grouped by the subsystem or pathway that their identifiers have in BiGG, VMH, KEGG or MetaCyc, so a group may be only a fragment of its pathway.

- (R)-3-Hydroxybutanoyl-CoA ⇌ H2O + Crotonyl-CoA in the cytosol. (3R)-3-Hydroxybutanoyl-CoA hydro-lyase (EC 4.2.1.55), encoded by BBH88_RS05615. KEGG R03027.
- NAD + Glycerate ⇌ NADH + H+ + Tartronate semialdehyde in the cytosol. (R)-Glycerate:NAD+ oxidoreductase (EC 1.1.1.60), encoded by BBH88_RS12690. KEGG R01745.
- NADP + Glycerate ⇌ NADPH + H+ + Tartronate semialdehyde in the cytosol. (R)-Glycerate:NADP+ oxidoreductase (EC 1.1.1.60), encoded by BBH88_RS12690. KEGG R01747.
- Isocitrate ⇌ Succinate + Glyoxalate in the cytosol. isocitrate glyoxylate-lyase (succinate-forming) (EC 4.1.3.1), encoded by BBH88_RS09765. KEGG R00479.
- H2O + NAD + Glyoxalate ⇌ NADH + 2 H+ + Oxalate in the cytosol. aldehyde dehydrogenase (glyoxylate, NAD), encoded by BBH88_RS16025 and BBH88_RS08185 and BBH88_RS12800 and BBH88_RS09655 and BBH88_RS04820.
- 4-Hydroxy-2-oxoglutarate ⇌ Pyruvate + Glyoxalate in the cytosol. 4-hydroxy-2-oxoglutarate glyoxylate-lyase (pyruvate-forming) (EC 4.1.3.16, 4.1.3.42), encoded by BBH88_RS03995 and BBH88_RS09210. KEGG R00470.
- H2O + NAD + Glycolaldehyde → NADH + 2 H+ + Glycolate in the cytosol. glycolaldehyde:NAD+ oxidoreductase (EC 1.2.1.21), encoded by BBH88_RS02325. KEGG R01333.
- NADP + Glycolate → NADPH + Glyoxalate + H+ in the cytosol. Glycolate:NADP+ oxidoreductase (EC 1.1.1.26, 1.1.1.79), no gene assigned. KEGG R00465.
- 2 H2O2 → 2 H2O + O2 in the cytosol. hydrogen-peroxide:hydrogen-peroxide oxidoreductase (EC 1.11.1.21, 1.11.1.6), encoded by BBH88_RS18070 and BBH88_RS16230 and BBH88_RS15330 and BBH88_RS15700 and BBH88_RS01975. KEGG R00009.
- 2 L-Glutamate + 2 Oxidizedferredoxin ⇌ 2-Oxoglutarate + L-Glutamine + 2 H+ + 2 Reducedferredoxin in the cytosol. L-Glutamate:ferredoxin oxidoreductase (transaminating) (EC 1.4.7.1), encoded by BBH88_RS03865. KEGG R00021.
- NAD + Formate → NADH + CO2 in the cytosol. Formate:NAD+ oxidoreductase (EC 1.17.1.9, 1.2.1.2), encoded by BBH88_RS09755 or (BBH88_RS09750 and BBH88_RS09745). KEGG R00519.

Genes: BBH88_RS05615, BBH88_RS12690, BBH88_RS09765, BBH88_RS02325, BBH88_RS16025, BBH88_RS08185, BBH88_RS12800, BBH88_RS09655, BBH88_RS04820, BBH88_RS18070, BBH88_RS16230, BBH88_RS15330, BBH88_RS15700, BBH88_RS01975, BBH88_RS03995, BBH88_RS09210, BBH88_RS03865, BBH88_RS09755, BBH88_RS09750, BBH88_RS09745